Tepidimicrobiaceae_MAG_02_testmultiplegenomes (TheMEMOLab/SalmonMicrobialGenomeAtlas_SMGA): Arginine and proline metabolism
Organism: an organism or community that the file does not name
14 reactions and 19 genes.
The model file names no subsystems; reactions are grouped by the subsystem or pathway that their identifiers have in BiGG, VMH, KEGG or MetaCyc, so a group may be only a fragment of its pathway.

- L-Glutamate + Acetyl-CoA => H+ + CoA + N-Acetyl-L-glutamate in the cytosol. acetyl CoA L glutamate N acetyltransferase (EC 2.3.1.1), encoded by Tepidimicrobiaceae_MAG_02__testmultiplegenomes.RAST.CDS.2559 or Tepidimicrobiaceae_MAG_02__testmultiplegenomes.RAST.CDS.1444 or Tepidimicrobiaceae_MAG_02__testmultiplegenomes.RAST.CDS.2555.
- H2O + L-Arginine => Ornithine + Urea in the cytosol. L Arginine amidinohydrolase (EC 3.5.3.1), encoded by Tepidimicrobiaceae_MAG_02__testmultiplegenomes.RAST.CDS.2010.
- H2O + N2-Acetyl-L-ornithine <=> Acetate + Ornithine in the cytosol. N2 Acetyl L ornithine amidohydrolase (EC 3.5.1.14, 3.5.1.16), encoded by Tepidimicrobiaceae_MAG_02__testmultiplegenomes.RAST.CDS.2684.
- H2O + Naccitr_L <=> Acetate + L-Citrulline in the cytosol. N acetyl L citrulline amidohydrolase (EC 3.5.1.16), encoded by Tepidimicrobiaceae_MAG_02__testmultiplegenomes.RAST.CDS.2684.
- Ornithine => Ammonium + L-Proline in the cytosol. L ornithine ammonia lyase cyclizing L proline forming (EC 4.3.1.12), encoded by Tepidimicrobiaceae_MAG_02__testmultiplegenomes.RAST.CDS.2627.
- NAD+ + L-Proline <=> 2 H+ + NADH + 1-Pyrroline-5-carboxylate in the cytosol. L Proline NAD plus 5 oxidoreductase (EC 1.5.1.2), encoded by Tepidimicrobiaceae_MAG_02__testmultiplegenomes.RAST.CDS.2060.
- NADP+ + L-Proline <=> 2 H+ + NADPH + 1-Pyrroline-5-carboxylate in the cytosol. L Proline NADP plus 5 oxidoreductase (EC 1.5.1.2), encoded by Tepidimicrobiaceae_MAG_02__testmultiplegenomes.RAST.CDS.2060.
- L-Proline <=> D-Proline in the cytosol. proline racemase (EC 5.1.1.4), encoded by Tepidimicrobiaceae_MAG_02__testmultiplegenomes.RAST.CDS.1339.
- Lipoate + 5-Aminopentanoate <=> D-Proline + Dihydrolipoate in the cytosol. 5 Aminopentanoate lipoate oxidoreductase cyclizing (EC 1.21.4.1, 1.4.1.12), encoded by (Tepidimicrobiaceae_MAG_02__testmultiplegenomes.RAST.CDS.1342 or Tepidimicrobiaceae_MAG_02__testmultiplegenomes.RAST.CDS.1343) or (Tepidimicrobiaceae_MAG_02__testmultiplegenomes.RAST.CDS.1345 or Tepidimicrobiaceae_MAG_02__testmultiplegenomes.RAST.CDS.1340 or Tepidimicrobiaceae_MAG_02__testmultiplegenomes.RAST.CDS.1341) or (Tepidimicrobiaceae_MAG_02__testmultiplegenomes.RAST.CDS.1341 or Tepidimicrobiaceae_MAG_02__testmultiplegenomes.RAST.CDS.1345 or Tepidimicrobiaceae_MAG_02__testmultiplegenomes.RAST.CDS.1340).
- H+ + L-Arginine => CO2 + Agmatine in the cytosol. L arginine carboxy lyase agmatine forming (EC 4.1.1.19), encoded by Tepidimicrobiaceae_MAG_02__testmultiplegenomes.RAST.CDS.1363 or Tepidimicrobiaceae_MAG_02__testmultiplegenomes.RAST.CDS.171.
- H2O + Agmatine => Urea + Putrescine in the cytosol. Agmatine amidinohydrolase (EC 3.5.3.11), encoded by Tepidimicrobiaceae_MAG_02__testmultiplegenomes.RAST.CDS.1365.
- H2O + H+ + Creatinine <=> Ammonium + methhydntn in the cytosol. Creatinine iminohydrolase (EC 3.5.4.1, 3.5.4.21), encoded by Tepidimicrobiaceae_MAG_02__testmultiplegenomes.RAST.CDS.1909 or Tepidimicrobiaceae_MAG_02__testmultiplegenomes.RAST.CDS.1908.
- H2O + 4 Guanidinobutanamide => Ammonium + 4gubut in the cytosol. 4 Guanidinobutanamide amidohydrolase (EC 3.5.1.4), encoded by Tepidimicrobiaceae_MAG_02__testmultiplegenomes.RAST.CDS.1134.
- L-Glutamate 5-semialdehyde => H2O + H+ + 1-Pyrroline-5-carboxylate in the cytosol. R03314, encoded by unknown gene.